SRR9206208.asm1 (Gibbons-Lab/2021_microbiome_course_data): Transport, Inner Membrane (part 1 of 2)
Organism: an organism or community that the file does not name
227 reactions and 83 genes.
The model file names no subsystems; reactions are grouped by the subsystem or pathway that their identifiers have in BiGG, VMH, KEGG or MetaCyc, so a group may be only a fragment of its pathway.

- 1,2-Diacyl-sn-glycerol (didodecanoyl, n-C12:0) [periplasm] -> 1,2-Diacyl-sn-glycerol (didodecanoyl, n-C12:0) [cytosol]. 1,2 diacylglycerol transport via flipping (periplasm to cytoplasm, n-C12:0), no gene assigned.
- 1,2-Diacyl-sn-glycerol (ditetradecanoyl, n-C14:0) [periplasm] -> 1,2-Diacyl-sn-glycerol (ditetradecanoyl, n-C14:0) [cytosol]. 1,2 diacylglycerol transport via flipping (periplasm to cytoplasm, n-C14:0), no gene assigned.
- 1,2-Diacyl-sn-glycerol (ditetradec-7-enoyl, n-C14:1) [periplasm] -> 1,2-Diacyl-sn-glycerol (ditetradec-7-enoyl, n-C14:1) [cytosol]. 1,2 diacylglycerol transport via flipping (periplasm to cytoplasm, n-C14:1), no gene assigned.
- 1,2-Diacyl-sn-glycerol (dihexadecanoyl, n-C16:0) [periplasm] -> 1,2-Diacyl-sn-glycerol (dihexadecanoyl, n-C16:0) [cytosol]. 1,2 diacylglycerol transport via flipping (periplasm to cytoplasm, n-C16:0), no gene assigned.
- 1,2-Diacyl-sn-glycerol (dihexadec-9-enoyl, n-C16:1) [periplasm] -> 1,2-Diacyl-sn-glycerol (dihexadec-9-enoyl, n-C16:1) [cytosol]. 1,2 diacylglycerol transport via flipping (periplasm to cytoplasm, n-C16:1), no gene assigned.
- 1,2-Diacyl-sn-glycerol (dioctadecanoyl, n-C18:0) [periplasm] -> 1,2-Diacyl-sn-glycerol (dioctadecanoyl, n-C18:0) [cytosol]. 1,2 diacylglycerol transport via flipping (periplasm to cytoplasm, n-C18:0), no gene assigned.
- 1,2-Diacyl-sn-glycerol (dioctadec-11-enoyl, n-C18:1) [periplasm] -> 1,2-Diacyl-sn-glycerol (dioctadec-11-enoyl, n-C18:1) [cytosol]. 1,2 diacylglycerol transport via flipping (periplasm to cytoplasm, n-C18:1), no gene assigned.
- (R)-Propane-1,2-diol [periplasm] <-> (R)-Propane-1,2-diol [cytosol]. (R)-Propane-1,2-diol facilitated transport (periplasm), encoded by k141_51_117.
- (S)-Propane-1,2-diol [periplasm] <-> (S)-Propane-1,2-diol [cytosol]. (S)-Propane-1,2-diol facilitated transport (periplasm), encoded by k141_51_117.
- 1,4-alpha-D-glucan [periplasm] + ATP [cytosol] + H2O [cytosol] -> 1,4-alpha-D-glucan [cytosol] + ADP [cytosol] + H+ [cytosol] + Phosphate [cytosol]. 1,4-alpha-D-glucan transport via ABC system (periplasm), encoded by k141_102_16 or k141_88_7.
- 2,5-diketo-D-gluconate [periplasm] + H+ [periplasm] -> 2,5-diketo-D-gluconate [cytosol] + H+ [cytosol]. 2 5 diketo D gluconate transport via proton symport  reversible  periplasm, no gene assigned.
- 2-Acyl-sn-glycero-3-phosphoethanolamine (n-C12:0) [periplasm] -> 2-Acyl-sn-glycero-3-phosphoethanolamine (n-C12:0) [cytosol]. 2-Acyl-sn-glycero-3-phosphoethanolamine (n-C12:0) transporter via facilitated diffusion (periplasm), no gene assigned.
- 2-Acyl-sn-glycero-3-phosphoethanolamine (n-C14:0) [periplasm] -> 2-Acyl-sn-glycero-3-phosphoethanolamine (n-C14:0) [cytosol]. 2-Acyl-sn-glycero-3-phosphoethanolamine (n-C14:0) transporter via facilitated diffusion (periplasm), no gene assigned.
- 2-Acyl-sn-glycero-3-phosphoethanolamine (n-C14:1) [periplasm] -> 2-Acyl-sn-glycero-3-phosphoethanolamine (n-C14:1) [cytosol]. 2-Acyl-sn-glycero-3-phosphoethanolamine (n-C14:1) transporter via facilitated diffusion (periplasm), no gene assigned.
- 2-Acyl-sn-glycero-3-phosphoethanolamine (n-C16:0) [periplasm] -> 2-Acyl-sn-glycero-3-phosphoethanolamine (n-C16:0) [cytosol]. 2-Acyl-sn-glycero-3-phosphoethanolamine (n-C16:0) transporter via facilitated diffusion (periplasm), no gene assigned.
- 2-Acyl-sn-glycero-3-phosphoethanolamine (n-C16:1) [periplasm] -> 2-Acyl-sn-glycero-3-phosphoethanolamine (n-C16:1) [cytosol]. 2-Acyl-sn-glycero-3-phosphoethanolamine (n-C16:1) transporter via facilitated diffusion (periplasm), no gene assigned.
- 2-Acyl-sn-glycero-3-phosphoethanolamine (n-C18:0) [periplasm] -> 2-Acyl-sn-glycero-3-phosphoethanolamine (n-C18:0) [cytosol]. 2-Acyl-sn-glycero-3-phosphoethanolamine (n-C18:0) transporter via facilitated diffusion (periplasm), no gene assigned.
- 2-Acyl-sn-glycero-3-phosphoethanolamine (n-C18:1) [periplasm] -> 2-Acyl-sn-glycero-3-phosphoethanolamine (n-C18:1) [cytosol]. 2-Acyl-sn-glycero-3-phosphoethanolamine (n-C18:1) transporter via facilitated diffusion (periplasm), no gene assigned.
- 2-Acyl-sn-glycero-3-phosphoglycerol (n-C12:0) [periplasm] -> 2-Acyl-sn-glycero-3-phosphoglycerol (n-C12:0) [cytosol]. 2-Acyl-sn-glycero-3-phosphoglycerol (n-C12:0) transporter via facilitated diffusion (periplasm), no gene assigned.
- 2-Acyl-sn-glycero-3-phosphoglycerol (n-C14:1) [periplasm] -> 2-Acyl-sn-glycero-3-phosphoglycerol (n-C14:1) [cytosol]. 2-Acyl-sn-glycero-3-phosphoglycerol (n-C14:1) transporter via facilitated diffusion (periplasm), no gene assigned.
- 2-Acyl-sn-glycero-3-phosphoglycerol (n-C16:1) [periplasm] -> 2-Acyl-sn-glycero-3-phosphoglycerol (n-C16:1) [cytosol]. 2-Acyl-sn-glycero-3-phosphoglycerol (n-C16:1) transporter via facilitated diffusion (periplasm), no gene assigned.
- 2-Acyl-sn-glycero-3-phosphoglycerol (n-C18:1) [periplasm] -> 2-Acyl-sn-glycero-3-phosphoglycerol (n-C18:1) [cytosol]. 2-Acyl-sn-glycero-3-phosphoglycerol (n-C18:1) transporter via facilitated diffusion (periplasm), no gene assigned.
- 2-Dehydro-D-gluconate [periplasm] + H+ [periplasm] -> 2-Dehydro-D-gluconate [cytosol] + H+ [cytosol]. 2 ketogluconate transporter, no gene assigned.
- 4 Oxopentanoate [periplasm] + Sodium [periplasm] -> 4 Oxopentanoate [cytosol] + Sodium [cytosol]. 4 Oxopentanoate transport via Na symport, no gene assigned.
- N-Acetyl-D-glucosamine [periplasm] + Phosphoenolpyruvate [cytosol] -> N-Acetyl-D-glucosamine 6-phosphate [cytosol] + Pyruvate [cytosol]. N-Acetyl-D-glucosamine transport via PEP:Pyr PTS  (periplasm), encoded by k141_30_127.
- Adenine [periplasm] + H+ [periplasm] -> Adenine [cytosol] + H+ [cytosol]. Adenine transport via proton symport (reversible) (periplasm), encoded by k141_51_352.
- Adenosine [periplasm] + H+ [periplasm] -> Adenosine [cytosol] + H+ [cytosol]. Adenosine transport in via proton symport (periplasm), encoded by k141_61_104.
- D-Alanyl-D-alanine [periplasm] + ATP [cytosol] + H2O [cytosol] -> ADP [cytosol] + D-Alanyl-D-alanine [cytosol] + H+ [cytosol] + Phosphate [cytosol]. D-alanyl-D-alanine (DalaDala) transport via ABC system (periplasm), encoded by k141_72_114.
- L-Alanine [periplasm] + ATP [cytosol] + H2O [cytosol] -> ADP [cytosol] + L-Alanine [cytosol] + H+ [cytosol] + Phosphate [cytosol]. L-alanine transport via ABC system (periplasm), encoded by k141_15_29 or k141_48_399 or (k141_36_359 and k141_48_399).
- L-Alanine [periplasm] + H+ [periplasm] -> L-Alanine [cytosol] + H+ [cytosol]. L-alanine transport in via proton symport (periplasm), encoded by k141_61_157.
- L-Alanine [periplasm] + Sodium [periplasm] -> L-Alanine [cytosol] + Sodium [cytosol]. L-alanine transport in via sodium symport (periplasm), encoded by k141_51_349.
- D-Allose [periplasm] + ATP [cytosol] + H2O [cytosol] -> ADP [cytosol] + D-Allose [cytosol] + H+ [cytosol] + Phosphate [cytosol]. D-allose transport via ABC system (periplasm), encoded by k141_36_359.
- Ampicillin [periplasm] -> Ampicillin [cytosol]. Ampicilin transport  periplasm, no gene assigned.
- L-Arginine [periplasm] + ATP [cytosol] + H2O [cytosol] -> ADP [cytosol] + L-Arginine [cytosol] + H+ [cytosol] + Phosphate [cytosol]. L-arginine transport via ABC system (periplasm) (EC 3.6.3.21), encoded by k141_76_17 or k141_88_20 or k141_98_22.
- Arsenite [cytosol] + Sodium [periplasm] -> Arsenite [periplasm] + Sodium [cytosol]. Arsenite transporter via sodium antiport (periplasm), encoded by k141_72_174.
- L-Aspartate [periplasm] + ATP [cytosol] + H2O [cytosol] -> ADP [cytosol] + L-Aspartate [cytosol] + H+ [cytosol] + Phosphate [cytosol]. L-aspartate transport via ABC system (periplasm) (EC 3.6.3.21), encoded by k141_48_397 or k141_88_112 or k141_98_22.
- L-Aspartate [periplasm] <-> L-Aspartate [cytosol]. L-aspartate uptake via facillitated diffusion, encoded by k141_69_24.
- L-Aspartate [periplasm] + Succinate [cytosol] <-> L-Aspartate [cytosol] + Succinate [periplasm]. Succinate:aspartate antiporter (periplasm), encoded by k141_36_129.
- Succinate [periplasm] <-> Succinate [cytosol]. Succinate transport via diffusion in (periplasm), encoded by k141_69_24.
- Fumarate [periplasm] + Succinate [cytosol] <-> Fumarate [cytosol] + Succinate [periplasm]. Succinate:fumarate antiporter (periplasm), encoded by k141_36_129.
- Fumarate [periplasm] <-> Fumarate [cytosol]. Fumarate transport via diffusion in (periplasm), encoded by k141_69_24.
- 3 H+ [periplasm] + Succinate [periplasm] -> 3 H+ [cytosol] + Succinate [cytosol]. Succintate transport via proton symport (3 H) (periplasm), encoded by k141_36_129.
- L-Malate [periplasm] + Succinate [cytosol] <-> L-Malate [cytosol] + Succinate [periplasm]. Succinate:malate antiporter (periplasm), encoded by k141_36_129.
- Succinate [cytosol] + D-tartrate [periplasm] <-> Succinate [periplasm] + D-tartrate [cytosol]. Succinate:D-tartrate antiporter (periplasm), encoded by k141_36_129.
- D-tartrate [periplasm] <-> D-tartrate [cytosol]. D Tartrate facilitated transport periplasm, encoded by k141_36_330.
- L-Aspartate [periplasm] + 3 H+ [periplasm] -> L-Aspartate [cytosol] + 3 H+ [cytosol]. L-asparate transport via proton symport (3 H) (periplasm), encoded by k141_36_129.
- L-Aspartate [periplasm] + H+ [periplasm] -> L-Aspartate [cytosol] + H+ [cytosol]. L-aspartate transport in via proton symport (periplasm), encoded by k141_15_46.
- ATP [cytosol] + H2O [cytosol] + Bicarbonate [periplasm] -> ADP [cytosol] + H+ [cytosol] + Bicarbonate [cytosol] + Phosphate [cytosol]. Bicarbonate transport via ABC system (periplasm), encoded by k141_72_114 and k141_90_133.
- ATP [cytosol] + Calcium [periplasm] + H2O [cytosol] -> ADP [cytosol] + Calcium [cytosol] + H+ [cytosol] + Phosphate [cytosol]. Calcium transport via ABC system (periplasm) (EC 3.6.3.8), encoded by k141_72_27 or k141_98_70.
- ATP [cytosol] + Cys Gly [periplasm] + H2O [cytosol] -> ADP [cytosol] + Cys Gly [cytosol] + H+ [cytosol] + Phosphate [cytosol]. L-Cysteinylglycine (Cys-Gly) transport via ABC system (periplasm), encoded by k141_72_114.
- ATP [cytosol] + Choline [periplasm] + H2O [cytosol] -> ADP [cytosol] + Choline [cytosol] + H+ [cytosol] + Phosphate [cytosol]. Choline transport via ABC system (periplasm), encoded by k141_60_82 or k141_82_17 or (k141_82_16 and k141_82_17).
- Chloramphenicol [periplasm] -> Chloramphenicol [cytosol]. Chloramphenicol transport via diffusion  periplasm to cytosol, no gene assigned.
- CO2 [periplasm] <-> CO2 [cytosol]. CO2 transporter via diffusion (periplasm), spontaneous (no gene).
- ATP [cytosol] + L-Carnitine [periplasm] + H2O [cytosol] -> ADP [cytosol] + L-Carnitine [cytosol] + H+ [cytosol] + Phosphate [cytosol]. L-carnitine transport via ABC system (periplasm), encoded by k141_82_17 or (k141_82_16 and k141_82_17) or (k141_82_15 and k141_82_16 and k141_82_17).
- L-Carnitine [periplasm] + H+ [periplasm] -> L-Carnitine [cytosol] + H+ [cytosol]. L-carnitine outward transport (H+ antiport), encoded by k141_46_43.
- ATP [cytosol] + Crotonobetaine [periplasm] + H2O [cytosol] -> ADP [cytosol] + Crotonobetaine [cytosol] + H+ [cytosol] + Phosphate [cytosol]. Crotonobetaine transport via ABC system (periplasm), encoded by (k141_82_16 and k141_82_17) or (k141_82_15 and k141_82_16 and k141_82_17).
- Crotonobetaine [periplasm] + H+ [periplasm] <-> Crotonobetaine [cytosol] + H+ [cytosol]. Cronobetaine outward transport (H+ antiport), encoded by k141_46_43.
- ATP [cytosol] + Copper [periplasm] + H2O [cytosol] -> ADP [cytosol] + Copper [cytosol] + H+ [cytosol] + Phosphate [cytosol]. Copper transport via ABC system (periplasm) (EC 3.6.3.4), encoded by k141_15_132 or k141_47_19.
- Cytidine [periplasm] + H+ [periplasm] -> Cytidine [cytosol] + H+ [cytosol]. Cytidine transport in via proton symport (periplasm), encoded by k141_61_104.
- Carbon monoxide [periplasm] <-> Carbon monoxide [cytosol]. Co transport via diffusion (periplasm to cytosol), spontaneous (no gene).
- Deoxyadenosine [periplasm] + H+ [periplasm] -> Deoxyadenosine [cytosol] + H+ [cytosol]. Deoxyadenosine transport in via proton symport (periplasm), encoded by k141_61_104.
- Deoxycytidine [periplasm] + H+ [periplasm] -> Deoxycytidine [cytosol] + H+ [cytosol]. Deoxycytidine transport in via proton symport (periplasm), encoded by k141_61_104.
- Deoxyguanosine [periplasm] + H+ [periplasm] -> Deoxyguanosine [cytosol] + H+ [cytosol]. Deoxyguanosine transport in via proton symport (periplasm), encoded by k141_61_104.
- Deoxyinosine [periplasm] + H+ [periplasm] -> Deoxyinosine [cytosol] + H+ [cytosol]. Deoxyinosine transport in via proton symport (periplasm), encoded by k141_61_104.
- Deoxyribose [periplasm] + H+ [periplasm] -> Deoxyribose [cytosol] + H+ [cytosol]. Deoxy D ribose transport via proton symport periplasm, encoded by k141_36_242.
- Deoxyuridine [periplasm] + H+ [periplasm] -> Deoxyuridine [cytosol] + H+ [cytosol]. Deoxyuridine transport in via proton symport (periplasm), encoded by k141_61_104.
- 1-deoxy-D-xylulose [periplasm] + H+ [periplasm] -> 1-deoxy-D-xylulose [cytosol] + H+ [cytosol]. 1-deoxy-d-xyluose transport, no gene assigned.
- H+ [periplasm] + D-Lactate [periplasm] -> H+ [cytosol] + D-Lactate [cytosol]. D-lactate transport via proton symport (periplasm), encoded by k141_88_34.
- ATP [cytosol] + Coenzyme A [cytosol] + H+ [periplasm] + Pentanoate [periplasm] -> AMP [cytosol] + H+ [cytosol] + Diphosphate [cytosol] + Pentanoyl-CoA [cytosol]. Fatty-acid--CoA ligase (pentanoate / valerate transport via vectoral Co-A coupling), encoded by k141_102_70 or k141_36_93.
- Formaldehyde [periplasm] <-> Formaldehyde [cytosol]. Formaldehyde transport via diffusion (periplasm), spontaneous (no gene).
- Iron (Fe3+) [periplasm] + GTP [cytosol] + H2O [cytosol] -> Iron (Fe3+) [cytosol] + GDP [cytosol] + H+ [cytosol] + Phosphate [cytosol]. Iron (III) transport via ABC system (GTP) (periplasm), encoded by k141_90_77.
- ATP [cytosol] + Enterochelin [cytosol] + H2O [cytosol] -> ADP [cytosol] + Enterochelin [periplasm] + H+ [cytosol] + Phosphate [cytosol]. Enterochelin transport2 via ABC system periplasm, encoded by k141_20_134.
- D-Fructose [periplasm] + Phosphoenolpyruvate [cytosol] -> D-Fructose 6-phosphate [cytosol] + Pyruvate [cytosol]. Fructose transport via PEP:Pyr PTS (f6p generating) (periplasm), encoded by k141_30_127.
- D-Fructose [periplasm] + Phosphoenolpyruvate [cytosol] -> D-Fructose 1-phosphate [cytosol] + Pyruvate [cytosol]. D-fructose transport via PEP:Pyr PTS (periplasm), encoded by k141_30_127.
- L-Fucose [periplasm] + H+ [periplasm] -> L-Fucose [cytosol] + H+ [cytosol]. L-fucose transport via proton symport (periplasm), encoded by k141_102_204.
- Fumarate [periplasm] + 3 H+ [periplasm] -> Fumarate [cytosol] + 3 H+ [cytosol]. Fumarate transport via proton symport (3 H) (periplasm), encoded by k141_36_129.
- D-Galactarate [periplasm] + H+ [periplasm] -> D-Galactarate [cytosol] + H+ [cytosol]. D-galactarte transport via proton symport, reversible (periplasm), encoded by k141_46_118.
- ATP [cytosol] + D-Galactose [periplasm] + H2O [cytosol] -> ADP [cytosol] + D-Galactose [cytosol] + H+ [cytosol] + Phosphate [cytosol]. D-galactose transport via ABC system (periplasm) (EC 3.6.3.17), encoded by k141_36_359.
- D-Galactose [periplasm] + H+ [periplasm] -> D-Galactose [cytosol] + H+ [cytosol]. D-galactose transport in via proton symport (periplasm), encoded by k141_3_88 or k141_61_167.
- D-Glucuronate [periplasm] + H+ [periplasm] -> D-Glucuronate [cytosol] + H+ [cytosol]. D-glucuronate transport via proton symport, reversible (periplasm), encoded by k141_48_146.
- D-Glucose [periplasm] + Phosphoenolpyruvate [cytosol] -> D-Glucose 6-phosphate [cytosol] + Pyruvate [cytosol]. D-glucose transport via PEP:Pyr PTS (periplasm), encoded by k141_30_127.
- D-Glucose [periplasm] + H+ [periplasm] -> D-Glucose [cytosol] + H+ [cytosol]. D-glucose transport in via proton symport (periplasm), encoded by k141_3_88 or k141_61_167 or k141_72_183.
- ATP [cytosol] + L-Glutamine [periplasm] + H2O [cytosol] -> ADP [cytosol] + L-Glutamine [cytosol] + H+ [cytosol] + Phosphate [cytosol]. L-glutamine transport via ABC system (periplasm) (EC 3.6.3.21), encoded by k141_102_182.
- 4-Aminobutanoate [cytosol] + L-Glutamate [periplasm] <-> 4-Aminobutanoate [periplasm] + L-Glutamate [cytosol]. 4-aminobutyrate/glutamate antiport (periplasm), encoded by k141_98_100.
- ATP [cytosol] + L-Glutamate [periplasm] + H2O [cytosol] -> ADP [cytosol] + L-Glutamate [cytosol] + H+ [cytosol] + Phosphate [cytosol]. L-glutamate transport via ABC system (periplasm) (EC 3.6.3.21), encoded by k141_48_397 or k141_88_112 or k141_98_22.
- L-Glutamate [periplasm] + H+ [periplasm] -> L-Glutamate [cytosol] + H+ [cytosol]. L-glutamate transport via proton symport, reversible (periplasm), encoded by k141_15_46.
- D-Glyceraldehyde [periplasm] <-> D-Glyceraldehyde [cytosol]. Glyceraldehyde facilitated diffusion (periplasm), encoded by k141_51_117.
- Glycolate [periplasm] + H+ [periplasm] -> Glycolate [cytosol] + H+ [cytosol]. Glycolate transport via proton symport, reversible (periplasm), encoded by k141_88_34.
- Glycerol [cytosol] <-> Glycerol [periplasm]. Glycerol transport via channel (periplasm), encoded by k141_51_117 (can also be spontaneous).
- Guanosine [periplasm] + H+ [periplasm] -> Guanosine [cytosol] + H+ [cytosol]. Guanosine transport in via proton symport (periplasm), encoded by k141_61_104.
- ATP [cytosol] + Reduced glutathione [cytosol] + H2O [cytosol] -> ADP [cytosol] + Reduced glutathione [periplasm] + H+ [cytosol] + Phosphate [cytosol]. Glutathione export via ABC system (cytoplasm to periplasm), encoded by k141_20_134 or k141_48_3 or (k141_20_134 and k141_36_295) or (k141_20_134 and k141_48_3) or (k141_36_295 and k141_48_3).
- Guanine [periplasm] + H+ [periplasm] -> Guanine [cytosol] + H+ [cytosol]. Guanine transport in via proton symport (periplasm), encoded by k141_51_352.
- Guanine [periplasm] <-> Guanine [cytosol]. Guanine transport via diffusion (periplasm), encoded by k141_51_352.
- H2O [periplasm] <-> H2O [cytosol]. H2O transport via diffusion (periplasm), encoded by k141_51_117 (can also be spontaneous).
- Hydrogen [periplasm] <-> Hydrogen [cytosol]. Hydrogen transport diffusion (periplasm), encoded by (k141_46_192 and k141_46_194) (can also be spontaneous).
- Mercury charged 2 [periplasm] -> Mercury charged 2 [cytosol]. Mercury  Hg2  transport via diffusion  periplasm to cytoplasm, no gene assigned.
- ATP [cytosol] + H2O [cytosol] + L-Histidine [periplasm] -> ADP [cytosol] + H+ [cytosol] + L-Histidine [cytosol] + Phosphate [cytosol]. L-histidine transport via ABC system (periplasm) (EC 3.6.3.21), encoded by k141_15_29 or k141_98_22.
- ATP [cytosol] + H2O [cytosol] + L-Isoleucine [periplasm] -> ADP [cytosol] + H+ [cytosol] + L-Isoleucine [cytosol] + Phosphate [cytosol]. L-isoleucine transport via ABC system (periplasm), encoded by k141_48_399 or k141_98_22 or (k141_15_29 and k141_48_399) or (k141_36_359 and k141_48_399).
- H+ [periplasm] + Indole [periplasm] -> H+ [cytosol] + Indole [cytosol]. Indole transport via proton symport, irreversible (periplasm), encoded by k141_20_88 or k141_89_55 or (k141_20_88 and k141_76_26).
- H+ [periplasm] + Inosine [periplasm] -> H+ [cytosol] + Inosine [cytosol]. Inosine transport in via proton symport (periplasm), encoded by k141_61_104.
- L-alanine-D-glutamate [periplasm] + H+ [periplasm] -> L-alanine-D-glutamate [cytosol] + H+ [cytosol]. L-alanyl-D-glutamate transport in via proton symport (periplasm), encoded by k141_61_157.
- L-alanine-L-glutamate [periplasm] + H+ [periplasm] -> L-alanine-L-glutamate [cytosol] + H+ [cytosol]. L-alanyl-L-glutamate transport in via proton symport (periplasm), encoded by k141_61_157.
- H+ [periplasm] + Lactose [cytosol] -> H+ [cytosol] + Lactose [periplasm]. Lactose transport via proton aniport (periplasm), encoded by k141_19_168.
- ATP [cytosol] + H2O [cytosol] + L-Leucine [periplasm] -> ADP [cytosol] + H+ [cytosol] + L-Leucine [cytosol] + Phosphate [cytosol]. L-leucine transport via ABC system (periplasm), encoded by k141_15_29 or k141_48_399 or k141_98_22 or (k141_15_29 and k141_48_399) or (k141_36_359 and k141_48_399).
- H+ [periplasm] + L-Lyxose [periplasm] -> H+ [cytosol] + L-Lyxose [cytosol]. L-Lyxose transport via proton symport (periplasm), encoded by k141_102_59.
- H+ [periplasm] + L-Lactate [periplasm] -> H+ [cytosol] + L-Lactate [cytosol]. L-lactate reversible transport via proton symport (periplasm), encoded by k141_88_34.
- ATP [cytosol] + H2O [cytosol] + Maltohexaose [periplasm] -> ADP [cytosol] + H+ [cytosol] + Maltohexaose [cytosol] + Phosphate [cytosol]. Maltohexaose transport via ABC system (periplasm), encoded by k141_102_16 or k141_88_7.
- ATP [cytosol] + H2O [cytosol] + Maltose [periplasm] -> ADP [cytosol] + H+ [cytosol] + Maltose [cytosol] + Phosphate [cytosol]. Maltose transport via ABC system (periplasm) (EC 3.6.3.19), encoded by k141_102_16 or k141_88_7.
- Maltose [periplasm] + Phosphoenolpyruvate [cytosol] -> Maltose 6'-phosphate [cytosol] + Pyruvate [cytosol]. Maltose transport via PEP:Pyr PTS (periplasm), encoded by k141_30_127.
- 3 H+ [periplasm] + L-Malate [periplasm] -> 3 H+ [cytosol] + L-Malate [cytosol]. Malate transport via proton symport (3 H) (periplasm), encoded by k141_36_129.
- 2(alpha-D-Mannosyl)-D-glycerate [periplasm] + Phosphoenolpyruvate [cytosol] -> 2(alpha-D-Mannosyl-6-phosphate)-D-glycerate [cytosol] + Pyruvate [cytosol]. 2-O-alpha-mannosyl-D-glycerate transport via PEP:Pyr PTS (periplasm), encoded by k141_30_127.
- D-Mannose [periplasm] + Phosphoenolpyruvate [cytosol] -> D-Mannose 6-phosphate [cytosol] + Pyruvate [cytosol]. D-mannose transport via PEP:Pyr PTS (periplasm), encoded by k141_30_127.
- Methanol [periplasm] <-> Methanol [cytosol]. Methanol reversible transport via diffusion (periplasm), spontaneous (no gene).
- H+ [periplasm] + 1-O-methyl-Beta-D-glucuronate [periplasm] -> H+ [cytosol] + 1-O-methyl-Beta-D-glucuronate [cytosol]. 1-O-methyl-Beta-D-glucuronate transport via proton symport (periplasm), encoded by k141_46_43.
- ATP [cytosol] + H2O [cytosol] + L-Methionine [periplasm] -> ADP [cytosol] + H+ [cytosol] + L-Methionine [cytosol] + Phosphate [cytosol]. L-methionine transport via ABC system (periplasm), encoded by k141_30_64 or k141_98_22 or (k141_30_64 and k141_36_227) or (k141_30_64 and k141_36_228).
- H+ [periplasm] + Magnesium [periplasm] -> H+ [cytosol] + Magnesium [cytosol]. Magnesium transport in via proton symport (periplasm), encoded by k141_51_175.
- M-Xylene [periplasm] <-> M-Xylene [cytosol]. Passive diffusion, no gene assigned.
- Nitrogen [periplasm] <-> Nitrogen [cytosol]. Nitrogen exchange, diffusion (periplasm), no gene assigned.
- H+ [periplasm] + Ammonium [cytosol] -> H+ [cytosol] + Ammonium [periplasm]. Ammonia transport out via proton antiport, encoded by k141_30_73.
- ATP [cytosol] + H2O [cytosol] + Nitrate [periplasm] -> ADP [cytosol] + H+ [cytosol] + Nitrate [cytosol] + Phosphate [cytosol]. Nitrate transport via ABC system (periplasm) (EC 3.6.3.26), encoded by k141_72_114.
- H+ [periplasm] + Nitrate [periplasm] -> H+ [cytosol] + Nitrate [cytosol]. Nitrate transport in via proton symport (periplasm), encoded by k141_48_146.
- ATP [cytosol] + H2O [cytosol] + Ornithine [periplasm] -> ADP [cytosol] + H+ [cytosol] + Ornithine [cytosol] + Phosphate [cytosol]. Ornithine transport via ABC system (periplasm) (EC 3.6.3.21), encoded by k141_20_155.
- ATP [cytosol] + H2O [cytosol] + 1,2-didodecanoyl-sn-glycerol 3-phosphate [cytosol] -> ADP [cytosol] + H+ [cytosol] + 1,2-didodecanoyl-sn-glycerol 3-phosphate [periplasm] + Phosphate [cytosol]. Phosphatidate transport via ABC system (n-C12:0, periplasm), encoded by k141_20_134.